KBase model GCF_000969765.1: Glyoxylate and dicarboxylate metabolism
Organism: Mycoplasmopsis synoviae ATCC 25204
3 reactions and 1 gene.
The model file names no subsystems; reactions are grouped by the subsystem or pathway that their identifiers have in BiGG, VMH, KEGG or MetaCyc, so a group may be only a fragment of its pathway.

1. glycine synthase, EC 1.4.4.2, 1.8.1.4, 2.1.2.10
   NADH + CO2 + NH3 + 5-10-Methylenetetrahydrofolate => NAD + Glycine + Tetrahydrofolate  (cytosol)

2. isocitrate glyoxylate-lyase (succinate-forming), EC 4.1.3.1
   Isocitrate => Succinate + Glyoxalate  (cytosol)

3. aldehyde dehydrogenase (glyoxylate, NAD)
   H2O + NAD + Glyoxalate <=> NADH + 2 H+ + Oxalate  (cytosol)
   Genes: VY93_RS00425